Glycine, serine and threonine metabolism in Emticicia oligotrophica (strain DSM 17448 / GPTSA100-15)
Subsystem of Path2Models BMID000000142553, a genome-scale metabolic model of Emticicia oligotrophica (strain DSM 17448 / GPTSA100-15). It holds 25 reactions and 33 genes.
The model assigns no subsystems; reactions are grouped by the KEGG pathway of their KEGG reaction, so a group may be only a fragment of its pathway. Arrows are two-way because the pipeline did not curate directions.

reaction | equation | compartment | EC | gene rule | PMID
MNXR861_i: ATP:L-aspartate 4-phosphotransferase | ATP + L-aspartate(1-) <-> 4-phosphonato-L-aspartic acid(2-) + ADP | intracellular | 2.7.2.4 | Emtol_1830 or Emtol_3688 | -
MNXR832_i: L-Aspartate-4-semialdehyde:NADP+ oxidoreductase (phosphorylating) | H(+) + 4-phosphonato-L-aspartic acid(2-) + NADPH <-> L-aspartate 4-semialdehyde + NADP(+) + phosphate | intracellular | 1.2.1.11 | Emtol_2166 | -
MNXR3044_i: L-Homoserine:NAD+ oxidoreductase | H(+) + NADH(2-) + L-aspartate 4-semialdehyde <-> L-homoserine zwitterion + NAD(+) | intracellular | 1.1.1.3 | Emtol_3688 | -
MNXR3047_i: ATP:L-homoserine O-phosphotransferase | H(+) + O-phosphonato-L-homoserine(2-) + ADP <-> ATP + L-homoserine zwitterion | intracellular | 2.7.1.39 | Emtol_3664 | -
MNXR3045_i: L-homoserine:NADP+ oxidoreductase | H(+) + L-aspartate 4-semialdehyde + NADPH <-> L-homoserine zwitterion + NADP(+) | intracellular | 1.1.1.3 | Emtol_3688 | -
MNXR4184_i: 3-Phospho-D-glycerate:NAD+ 2-oxidoreductase | H(+) + NADH(2-) + 3-phospho-hydroxypyruvate <-> 3-phospho-D-glycerate + NAD(+) | intracellular | 1.1.1.95 | Emtol_1248 or Emtol_2514 or Emtol_3898 or Emtol_4299 | -
MNXR4195_i: 2-Phospho-D-glycerate 2,3-phosphomutase | 3-phospho-D-glycerate <-> 2-phospho-D-glycerate | intracellular | 5.4.2.1, 5.4.2.4 | Emtol_0627 or Emtol_2935 | -
MNXR2756_i: ATP:(R)-glycerate 3-phosphotransferase | H(+) + 3-phospho-D-glycerate + ADP <-> D-glycerate + ATP | intracellular | 2.7.1.31 | Emtol_4316 | -
MNXR2572_i: dihydrolipoylprotein:NAD+ oxidoreductase | H(+) + NADH(2-) + lipoylprotein <-> dihydrolipoylprotein + NAD(+) | intracellular | 1.8.1.4 | Emtol_1014 or Emtol_1896 | -
MNXR55550_i: S-aminomethyldihydrolipoylprotein:(6S)-tetrahydrofolate aminomethyltransferase (ammonia-forming) | NH4(+) + dihydrolipoylprotein + (6R)-5,10-methylenetetrahydrofolate <-> (6S)-5,6,7,8-tetrahydrofolate + S(8)-aminomethyldihydrolipoylprotein | intracellular | 2.1.2.10 | Emtol_1768 or Emtol_2706 | -
MNXR55549_i: glycine:lipoylprotein oxidoreductase (decarboxylating and acceptor-aminomethylating) | CO(2) + S(8)-aminomethyldihydrolipoylprotein <-> glycine + lipoylprotein | intracellular | 1.4.4.2 | Emtol_0547 | -
MNXR5056_i: L-Allothreonine acetaldehyde-lyase | glycine + acetaldehyde <-> L-allothreonine zwitterion | intracellular | 4.1.2.48, 4.1.2.49, 4.1.2.5 | Emtol_3358 | -
MNXR2619_i: 5,10-Methylenetetrahydrofolate:glycine hydroxymethyltransferase | (6R)-5,10-methylenetetrahydrofolate + H2O + glycine <-> L-serine + (6S)-5,6,7,8-tetrahydrofolate | intracellular | 2.1.2.1 | Emtol_2706 or Emtol_1768 | -
MNXR4812_i: L-serine ammonia-lyase | NH4(+) + pyruvate <-> L-serine | intracellular | 4.2.1.13, 4.3.1.15, 4.3.1.17, 4.3.1.19 | Emtol_2631 or Emtol_1800 or Emtol_3627 | -
MNXR58187_i: CDP-diacylglycerol:L-serine 3-phosphatidyltransferase | H(+) + CMP + 3-sn-phosphatidyl-L-serine <-> a CDP-diacylglycerol + L-serine | intracellular | 2.7.8.8 | Emtol_2709 | -
MNXR5139_i: L-serine hydro-lyase [adding 1-C-(indol-3-yl)glycerol 3-phosphate; L-tryptophan and glyceraldehyde-3-phosphate-forming] | H2O + D-glyceraldehyde 3-phosphate + L-tryptophan zwitterion <-> L-serine + (1S,2R)-1-C-(indol-3-yl)glycerol 3-phosphate(2-) | intracellular | 4.2.1.20 | Emtol_2088 or Emtol_2090 | -
MNXR5465_i: L-Serine:glyoxylate aminotransferase | L-serine + glyoxylate <-> glycine + 3-hydroxypyruvate | intracellular | 2.6.1.45 | Emtol_2706 | -
MNXR5055_i: L-threonine acetaldehyde-lyase (glycine-forming) | glycine + acetaldehyde <-> L-threonine zwitterion | intracellular | 4.1.2.48, 4.1.2.5 | Emtol_3358 | -
MNXR5058_i: L-threonine ammonia-lyase (2-oxobutanoate-forming) | NH4(+) + 2-oxobutanoate <-> L-threonine zwitterion | intracellular | 4.3.1.19 | Emtol_1800 or Emtol_3627 | -
MNXR5064_i: O-phospho-L-homoserine phosphate-lyase (adding water;L-threonine-forming) | O-phosphonato-L-homoserine(2-) + H2O <-> L-threonine zwitterion + phosphate | intracellular | 4.2.3.1, 4.2.99.2 | Emtol_3125 | -
MNXR2743_i: Acetyl-CoA:glycine C-acetyltransferase | H(+) + CoA + L-2-amino-3-oxobutanoate <-> acetyl-CoA(4-) + glycine | intracellular | 2.3.1.29, 2.3.1.37 | Emtol_1020 or Emtol_3347 | -
MNXR32268_i: 3-Phosphoserine:2-oxoglutarate aminotransferase | 2-oxoglutarate + O-phospho-L-serine <-> 3-phospho-hydroxypyruvate + L-glutamate | intracellular | 2.6.1.52 | Emtol_2429 or Emtol_3705 | -
MNXR314_i: aminoacetone:oxygen oxidoreductase(deaminating) | NH4(+) + hydrogen peroxide + methylglyoxal <-> ammonioacetone + H2O + dioxygen | intracellular | 1.4.3.21, 1.4.3.4 | Emtol_1547 | -
MNXR8729_i: L-2,4-diaminobutanoate carboxy-lyase | H(+) + L-2,4-diazaniumylbutyrate <-> CO(2) + propane-1,3-diamine | intracellular | 4.1.1.86 | Emtol_3027 | -
MNXR949_i: Trimethylaminoacetate:L-homosysteine S-methyltransferase | homocysteine zwitterion + betaine <-> N,N-dimethylglycine zwitterion + L-methionine zwitterion | intracellular | 2.1.1.5 | Emtol_1202 or Emtol_1584 or Emtol_3653 | -